Pathway: Metabolic pathways - Acidithiobacillus caldus ATCC 51756 (part 2 of 6)
KEGG pathway acz01100
Organism: Acidithiobacillus caldus ATCC 51756 (Prokaryotes > Bacteria > other Pseudomonadota > Acidithiobacillus)
The steps and any description are KEGG's general ones. This genome's genes are matched to them by orthology.
Only part of this genome's gene assignments is listed here.

Histidine biosynthesis, PRPP => histidine (module M00026, complete in this genome):
3. Phosphoribosyl-AMP <=> 5-(5-Phospho-D-ribosylaminoformimino)-1-(5-phosphoribosyl)-imidazole-4-carboxamide. Phosphoribosyl-AMP + H2O <=> 5-(5-Phospho-D-ribosylaminoformimino)-1-(5-phosphoribosyl)-imidazole-4-carboxamide (R04037, EC 3.5.4.19). Catalysed by phosphoribosyl-AMP cyclohydrolase / phosphoribosyl-ATP pyrophosphohydrolase: Acaty_c0376.
4. 5-(5-Phospho-D-ribosylaminoformimino)-1-(5-phosphoribosyl)-imidazole-4-carboxamide <=> N-(5'-Phospho-D-1'-ribulosylformimino)-5-amino-1-(5''-phospho-D-ribosyl)-4-imidazolecarboxamide (R04640, EC 5.3.1.16). Catalysed by phosphoribosylformimino-5-aminoimidazole carboxamide ribotide isomerase: Acaty_c0378.
5. N-(5'-Phospho-D-1'-ribulosylformimino)-5-amino-1-(5''-phospho-D-ribosyl)-4-imidazolecarboxamide <=> D-erythro-1-(Imidazol-4-yl)glycerol 3-phosphate. N-(5'-Phospho-D-1'-ribulosylformimino)-5-amino-1-(5''-phospho-D-ribosyl)-4-imidazolecarboxamide + L-Glutamine <=> D-erythro-1-(Imidazol-4-yl)glycerol 3-phosphate + 1-(5'-Phosphoribosyl)-5-amino-4-imidazolecarboxamide + L-Glutamate (R04558, EC 4.3.2.10). Catalysed by imidazole glycerol-phosphate synthase subunit HisF: Acaty_c0377; imidazole glycerol-phosphate synthase subunit HisH: Acaty_c0379.
6. D-erythro-1-(Imidazol-4-yl)glycerol 3-phosphate <=> 3-(Imidazol-4-yl)-2-oxopropyl phosphate. D-erythro-1-(Imidazol-4-yl)glycerol 3-phosphate <=> 3-(Imidazol-4-yl)-2-oxopropyl phosphate + H2O (R03457, EC 4.2.1.19). Catalysed by imidazoleglycerol-phosphate dehydratase: Acaty_c0380.
7. 3-(Imidazol-4-yl)-2-oxopropyl phosphate <=> L-Histidinol phosphate. L-Histidinol phosphate + 2-Oxoglutarate <=> 3-(Imidazol-4-yl)-2-oxopropyl phosphate + L-Glutamate (R03243, EC 2.6.1.9). Catalysed by histidinol-phosphate aminotransferase: Acaty_c0381, Acaty_c1155.
8. L-Histidinol phosphate <=> L-Histidinol. Reaction R03013.
9. L-Histidinol <=> L-Histidinal. L-Histidinol + NAD+ <=> L-Histidinal + NADH + H+ (R03012, EC 1.1.1.23). Catalysed by histidinol dehydrogenase: Acaty_c0382.
10. L-Histidinal <=> L-Histidine. L-Histidinal + H2O + NAD+ <=> L-Histidine + NADH + H+ (R01163, EC 1.1.1.23). Catalysed by histidinol dehydrogenase: Acaty_c0382.

Ubiquinone biosynthesis, prokaryotes, chorismate (+ polyprenyl-PP) => ubiquinol (module M00117, complete in this genome):
1. Chorismate <=> 4-Hydroxybenzoate. 4-Hydroxybenzoate + Pyruvate <=> Chorismate (R01302, EC 4.1.3.40). Catalysed by chorismate lyase: Acaty_c0537.
2. 4-Hydroxybenzoate + all-trans-Polyprenyl diphosphate <=> 4-Hydroxy-3-polyprenylbenzoate. all-trans-Polyprenyl diphosphate + 4-Hydroxybenzoate <=> 4-Hydroxy-3-polyprenylbenzoate + Diphosphate (R05000, EC 2.5.1.39). Catalysed by 4-hydroxybenzoate polyprenyltransferase: Acaty_c0536.
3. 4-Hydroxy-3-polyprenylbenzoate <=> 2-Polyprenylphenol. 2-Polyprenylphenol + CO2 <=> 4-Hydroxy-3-polyprenylbenzoate (R04985, EC 4.1.1.98). Catalysed by 4-hydroxy-3-polyprenylbenzoate decarboxylase: Acaty_c1503; flavin prenyltransferase: Acaty_c1426.
4. 2-Polyprenylphenol <=> 2-Polyprenyl-6-hydroxyphenol. 2-Polyprenylphenol + NADPH + H+ + Oxygen <=> 2-Polyprenyl-6-hydroxyphenol + NADP+ + H2O (R08768, EC 1.14.13.240). Catalysed by 2-polyprenylphenol 6-hydroxylase: Acaty_c1509.
5. 2-Polyprenyl-6-hydroxyphenol <=> 2-Polyprenyl-6-methoxyphenol. 2-Polyprenyl-6-hydroxyphenol + S-Adenosyl-L-methionine <=> 2-Polyprenyl-6-methoxyphenol + S-Adenosyl-L-homocysteine (R08769, EC 2.1.1.222). Catalysed by 2-polyprenyl-6-hydroxyphenyl methylase / 3-demethylubiquinone-9 3-methyltransferase: Acaty_c1101.
6. 2-Polyprenyl-6-methoxyphenol <=> 2-Methoxy-6-all-trans-polyprenyl-1,4-benzoquinol. 2-Polyprenyl-6-methoxyphenol + Oxygen <=> 2-Methoxy-6-all-trans-polyprenyl-1,4-benzoquinol + H2O (R12658, EC 1.14.13.-). Catalysed by 2-octaprenyl-6-methoxyphenol hydroxylase: Acaty_c1508.
7. 2-Methoxy-6-all-trans-polyprenyl-1,4-benzoquinol <=> 5-Methoxy-2-methyl-3-(all-trans-polyprenyl)benzene-1,4-diol. S-Adenosyl-L-methionine + 2-Methoxy-6-all-trans-polyprenyl-1,4-benzoquinol <=> S-Adenosyl-L-homocysteine + 5-Methoxy-2-methyl-3-(all-trans-polyprenyl)benzene-1,4-diol (R09737, EC 2.1.1.201). Catalysed by demethylmenaquinone methyltransferase / 2-methoxy-6-polyprenyl-1,4-benzoquinol methylase: Acaty_c2525.
8. 5-Methoxy-2-methyl-3-(all-trans-polyprenyl)benzene-1,4-diol <=> 3-Demethylubiquinol. 5-Methoxy-2-methyl-3-(all-trans-polyprenyl)benzene-1,4-diol + Reduced acceptor + Oxygen <=> 3-Demethylubiquinol + Acceptor + H2O (R12067, EC 1.14.99.60). Catalysed by 3-demethoxyubiquinol 3-hydroxylase: Acaty_c0080.
9. 3-Demethylubiquinol <=> Ubiquinol. S-Adenosyl-L-methionine + 3-Demethylubiquinol <=> S-Adenosyl-L-homocysteine + Ubiquinol (R12657, EC 2.1.1.64). Catalysed by 2-polyprenyl-6-hydroxyphenyl methylase / 3-demethylubiquinone-9 3-methyltransferase: Acaty_c1101.

Deoxyribonucleotide biosynthesis, ADP/GDP/CDP/UDP => dATP/dGTP/dCTP/dUTP (module M00053, complete in this genome):
1. ADP <=> dADP. dADP + Thioredoxin disulfide + H2O <=> Thioredoxin + ADP (R02017, EC 1.17.4.1). Catalysed by ribonucleoside-diphosphate reductase alpha chain: Acaty_c2373; ribonucleoside-diphosphate reductase beta chain: Acaty_c2372, Acaty_m0138.
2. dADP <=> dATP. ATP + dADP <=> ADP + dATP (R01137, EC 2.7.4.6). Catalysed by nucleoside-diphosphate kinase: Acaty_c1132.
3. New starting compound: GDP <=> dGDP. dGDP + Thioredoxin disulfide + H2O <=> GDP + Thioredoxin (R02019, EC 1.17.4.1). Catalysed by ribonucleoside-diphosphate reductase alpha chain: Acaty_c2373; ribonucleoside-diphosphate reductase beta chain: Acaty_c2372, Acaty_m0138.
4. dGDP <=> dGTP. ATP + dGDP <=> ADP + dGTP (R01857, EC 2.7.4.6). Catalysed by nucleoside-diphosphate kinase: Acaty_c1132.
5. New starting compound: CDP <=> dCDP. dCDP + Thioredoxin disulfide + H2O <=> Thioredoxin + CDP (R02024, EC 1.17.4.1). Catalysed by ribonucleoside-diphosphate reductase alpha chain: Acaty_c2373; ribonucleoside-diphosphate reductase beta chain: Acaty_c2372, Acaty_m0138.
6. dCDP <=> dCTP. ATP + dCDP <=> ADP + dCTP (R02326, EC 2.7.4.6). Catalysed by nucleoside-diphosphate kinase: Acaty_c1132.
7. New starting compound: UDP <=> dUDP. dUDP + Thioredoxin disulfide + H2O <=> Thioredoxin + UDP (R02018, EC 1.17.4.1). Catalysed by ribonucleoside-diphosphate reductase alpha chain: Acaty_c2373; ribonucleoside-diphosphate reductase beta chain: Acaty_c2372, Acaty_m0138.
8. dUDP <=> dUTP. ATP + dUDP <=> ADP + dUTP (R02331, EC 2.7.4.6). Catalysed by nucleoside-diphosphate kinase: Acaty_c1132.

Shikimate pathway, phosphoenolpyruvate + erythrose-4P => chorismate (module M00022, complete in this genome):
1. Phosphoenolpyruvate + D-Erythrose 4-phosphate <=> 2-Dehydro-3-deoxy-D-arabino-heptonate 7-phosphate. Phosphoenolpyruvate + D-Erythrose 4-phosphate + H2O <=> 2-Dehydro-3-deoxy-D-arabino-heptonate 7-phosphate + Orthophosphate (R01826, EC 2.5.1.54). Catalysed by 3-deoxy-7-phosphoheptulonate synthase: Acaty_c0437, Acaty_c1156.
2. 2-Dehydro-3-deoxy-D-arabino-heptonate 7-phosphate <=> 3-Dehydroquinate. 2-Dehydro-3-deoxy-D-arabino-heptonate 7-phosphate <=> 3-Dehydroquinate + Orthophosphate (R03083, EC 4.2.3.4). Catalysed by shikimate kinase / 3-dehydroquinate synthase: Acaty_c1528.
3. 3-Dehydroquinate <=> 3-Dehydroshikimate. 3-Dehydroquinate <=> 3-Dehydroshikimate + H2O (R03084, EC 4.2.1.10). Catalysed by 3-dehydroquinate dehydratase II: Acaty_c2725.
4. 3-Dehydroshikimate <=> Shikimate. Shikimate + NADP+ <=> 3-Dehydroshikimate + NADPH + H+ (R02413, EC 1.1.1.25). Catalysed by shikimate dehydrogenase: Acaty_c2709.
5. Shikimate <=> Shikimate 3-phosphate. ATP + Shikimate <=> ADP + Shikimate 3-phosphate (R02412, EC 2.7.1.71). Catalysed by shikimate kinase: Acaty_c1527; shikimate kinase / 3-dehydroquinate synthase: Acaty_c1528.
6. Shikimate 3-phosphate <=> 5-O-(1-Carboxyvinyl)-3-phosphoshikimate. Phosphoenolpyruvate + Shikimate 3-phosphate <=> Orthophosphate + 5-O-(1-Carboxyvinyl)-3-phosphoshikimate (R03460, EC 2.5.1.19). Catalysed by 3-phosphoshikimate 1-carboxyvinyltransferase: Acaty_c1158.
7. 5-O-(1-Carboxyvinyl)-3-phosphoshikimate <=> Chorismate. 5-O-(1-Carboxyvinyl)-3-phosphoshikimate <=> Chorismate + Orthophosphate (R01714, EC 4.2.3.5). Catalysed by chorismate synthase: Acaty_c1981.

Citrate cycle, first carbon oxidation, oxaloacetate => 2-oxoglutarate (module M00010, complete in this genome):
1. Oxaloacetate + Acetyl-CoA <=> Citrate. Citrate + CoA <=> Acetyl-CoA + H2O + Oxaloacetate (R00351, EC 2.3.3.1, 2.3.3.5). Catalysed by citrate synthase: Acaty_c0300.
2. Citrate <=> Isocitrate. Citrate <=> cis-Aconitate + H2O (R01325, EC 4.2.1.3). Catalysed by aconitate hydratase: Acaty_c2280. Then: Isocitrate <=> cis-Aconitate + H2O (R01900, EC 4.2.1.3). Catalysed by aconitate hydratase: Acaty_c2280. Alternatively: Citrate <=> Isocitrate (R01324, EC 4.2.1.3). Catalysed by aconitate hydratase: Acaty_c2280.
3. Isocitrate <=> 2-Oxoglutarate. Isocitrate + NADP+ <=> Oxalosuccinate + NADPH + H+ (R01899, EC 1.1.1.42). Catalysed by isocitrate dehydrogenase: Acaty_c2279. Then: Oxalosuccinate <=> 2-Oxoglutarate + CO2 (R00268, EC 1.1.1.42). Catalysed by isocitrate dehydrogenase: Acaty_c2279. Alternatively: Isocitrate + NADP+ <=> 2-Oxoglutarate + CO2 + NADPH + H+ (R00267, EC 1.1.1.42). Catalysed by isocitrate dehydrogenase: Acaty_c2279.

UDP-MurNAc biosynthesis, Fru-6P => UDP-MurNAc (module M00995, complete in this genome):
1. D-Fructose 6-phosphate <=> D-Glucosamine 6-phosphate. L-Glutamine + D-Fructose 6-phosphate <=> L-Glutamate + D-Glucosamine 6-phosphate (R00768, EC 2.6.1.16). Catalysed by glutamine---fructose-6-phosphate transaminase (isomerizing): Acaty_c0035.
2. D-Glucosamine 6-phosphate <=> alpha-D-Glucosamine 1-phosphate. alpha-D-Glucosamine 1-phosphate <=> D-Glucosamine 6-phosphate (R02060, EC 5.4.2.10). Catalysed by phosphoglucosamine mutase: Acaty_c2377.
3. alpha-D-Glucosamine 1-phosphate <=> N-Acetyl-alpha-D-glucosamine 1-phosphate. Acetyl-CoA + alpha-D-Glucosamine 1-phosphate <=> CoA + N-Acetyl-alpha-D-glucosamine 1-phosphate (R05332, EC 2.3.1.157). Catalysed by bifunctional UDP-N-acetylglucosamine pyrophosphorylase / glucosamine-1-phosphate N-acetyltransferase: Acaty_c0034.
4. N-Acetyl-alpha-D-glucosamine 1-phosphate <=> UDP-N-acetyl-alpha-D-glucosamine. UTP + N-Acetyl-alpha-D-glucosamine 1-phosphate <=> Diphosphate + UDP-N-acetyl-alpha-D-glucosamine (R00416, EC 2.7.7.23). Catalysed by bifunctional UDP-N-acetylglucosamine pyrophosphorylase / glucosamine-1-phosphate N-acetyltransferase: Acaty_c0034.
5. UDP-N-acetyl-alpha-D-glucosamine <=> UDP-N-acetyl-3-(1-carboxyvinyl)-D-glucosamine. Phosphoenolpyruvate + UDP-N-acetyl-alpha-D-glucosamine <=> UDP-N-acetyl-3-(1-carboxyvinyl)-D-glucosamine + Orthophosphate (R00660, EC 2.5.1.7). Catalysed by UDP-N-acetylglucosamine 1-carboxyvinyltransferase: Acaty_c0384.
6. UDP-N-acetyl-3-(1-carboxyvinyl)-D-glucosamine <=> UDP-N-acetylmuramate. UDP-N-acetylmuramate + NAD+ <=> UDP-N-acetyl-3-(1-carboxyvinyl)-D-glucosamine + NADH + H+ (R03191, EC 1.3.1.98). Catalysed by UDP-N-acetylmuramate dehydrogenase: Acaty_c2509. Alternatively: UDP-N-acetylmuramate + NADP+ <=> UDP-N-acetyl-3-(1-carboxyvinyl)-D-glucosamine + NADPH + H+ (R03192, EC 1.3.1.98). Catalysed by UDP-N-acetylmuramate dehydrogenase: Acaty_c2509.

Tryptophan biosynthesis, chorismate => tryptophan (module M00023, complete in this genome):
1. Chorismate <=> Anthranilate. Chorismate + Ammonia <=> Anthranilate + Pyruvate + H2O (R00985, EC 4.1.3.27). Catalysed by anthranilate synthase component I: Acaty_c0074; anthranilate synthase component II: Acaty_c0075. Alternatively: Chorismate + L-Glutamine <=> Anthranilate + Pyruvate + L-Glutamate (R00986, EC 4.1.3.27). Catalysed by anthranilate synthase component I: Acaty_c0074; anthranilate synthase component II: Acaty_c0075.
2. Anthranilate <=> N-(5-Phospho-D-ribosyl)anthranilate. N-(5-Phospho-D-ribosyl)anthranilate + Diphosphate <=> Anthranilate + 5-Phospho-alpha-D-ribose 1-diphosphate (R01073, EC 2.4.2.18). Catalysed by anthranilate phosphoribosyltransferase: Acaty_c0076.
3. N-(5-Phospho-D-ribosyl)anthranilate <=> 1-(2-Carboxyphenylamino)-1-deoxy-D-ribulose 5-phosphate (R03509, EC 5.3.1.24). Catalysed by phosphoribosylanthranilate isomerase: Acaty_c2000.
4. 1-(2-Carboxyphenylamino)-1-deoxy-D-ribulose 5-phosphate <=> Indoleglycerol phosphate. 1-(2-Carboxyphenylamino)-1-deoxy-D-ribulose 5-phosphate <=> Indoleglycerol phosphate + CO2 + H2O (R03508, EC 4.1.1.48). Catalysed by indole-3-glycerol phosphate synthase: Acaty_c0077.
5. Indoleglycerol phosphate <=> L-Tryptophan. L-Serine + Indoleglycerol phosphate <=> L-Tryptophan + D-Glyceraldehyde 3-phosphate + H2O (R02722, EC 4.2.1.20). Catalysed by tryptophan synthase alpha chain: Acaty_c1998; tryptophan synthase beta chain: Acaty_c1999.

Threonine biosynthesis, aspartate => homoserine => threonine (module M00018, complete in this genome):
1. L-Aspartate <=> 4-Phospho-L-aspartate. Reaction R00480 (Acaty_c2289), as in step 1 of module M00016.
2. 4-Phospho-L-aspartate <=> L-Aspartate 4-semialdehyde. Reaction R02291 (Acaty_c2003), as in step 2 of module M00016.
3. L-Aspartate 4-semialdehyde <=> L-Homoserine. L-Homoserine + NAD+ <=> L-Aspartate 4-semialdehyde + NADH + H+ (R01773, EC 1.1.1.3). Catalysed by homoserine dehydrogenase: Acaty_c0337. Alternatively: L-Homoserine + NADP+ <=> L-Aspartate 4-semialdehyde + NADPH + H+ (R01775, EC 1.1.1.3). Catalysed by homoserine dehydrogenase: Acaty_c0337.
4. L-Homoserine <=> O-Phospho-L-homoserine. ATP + L-Homoserine <=> ADP + O-Phospho-L-homoserine (R01771, EC 2.7.1.39). Catalysed by homoserine kinase type II: Acaty_c2557.
5. O-Phospho-L-homoserine <=> L-Threonine. O-Phospho-L-homoserine + H2O <=> L-Threonine + Orthophosphate (R01466, EC 4.2.3.1). Catalysed by threonine synthase: Acaty_c0338.

Pyrimidine deoxyribonucleotide biosynthesis, UDP => dTTP (module M00938, complete in this genome):
1. UDP <=> dUDP. Reaction R02018 (Acaty_c2373, Acaty_c2372, Acaty_m0138), as in step 7 of module M00053.
2. dUDP <=> dUTP. Reaction R02331 (Acaty_c1132), as in step 8 of module M00053.
3. dUTP <=> dUMP. dUTP + H2O <=> dUMP + Diphosphate (R02100, EC 3.6.1.23). Catalysed by dUTP diphosphatase: Acaty_c2341.
4. dUMP <=> dTMP. 5,10-Methylenetetrahydrofolate + dUMP + NADPH + H+ <=> Tetrahydrofolate + dTMP + NADP+ (R06613, EC 2.1.1.148). Catalysed by thymidylate synthase (FAD): Acaty_c1529.
5. dTMP <=> dTDP. ATP + dTMP <=> ADP + dTDP (R02094, EC 2.7.4.9). Catalysed by dTMP kinase: Acaty_c1006.
6. dTDP <=> dTTP. ATP + dTDP <=> ADP + dTTP (R02093, EC 2.7.4.6). Catalysed by nucleoside-diphosphate kinase: Acaty_c1132.

Ornithine biosynthesis, glutamate => ornithine (module M00028, complete in this genome):
1. L-Glutamate <=> N-Acetyl-L-glutamate. Acetyl-CoA + L-Glutamate <=> CoA + N-Acetyl-L-glutamate (R00259, EC 2.3.1.1). Catalysed by glutamate N-acetyltransferase / amino-acid N-acetyltransferase: Acaty_c2491; amino-acid N-acetyltransferase: Acaty_c0801.
2. N-Acetyl-L-glutamate <=> N-Acetyl-L-glutamate 5-phosphate. ATP + N-Acetyl-L-glutamate <=> ADP + N-Acetyl-L-glutamate 5-phosphate (R02649, EC 2.7.2.8). Catalysed by acetylglutamate kinase: Acaty_c2460.
3. N-Acetyl-L-glutamate 5-phosphate <=> N-Acetyl-L-glutamate 5-semialdehyde. N-Acetyl-L-glutamate 5-semialdehyde + Orthophosphate + NADP+ <=> N-Acetyl-L-glutamate 5-phosphate + NADPH + H+ (R03443, EC 1.2.1.38). Catalysed by N-acetyl-gamma-glutamyl-phosphate reductase: Acaty_c0468.
4. N-Acetyl-L-glutamate 5-semialdehyde <=> N-Acetylornithine. N-Acetylornithine + 2-Oxoglutarate <=> N-Acetyl-L-glutamate 5-semialdehyde + L-Glutamate (R02283, EC 2.6.1.11). Catalysed by acetylornithine/N-succinyldiaminopimelate aminotransferase: Acaty_c2290.
5. N-Acetylornithine <=> L-Ornithine. N-Acetylornithine + L-Glutamate <=> L-Ornithine + N-Acetyl-L-glutamate (R02282, EC 2.3.1.35). Catalysed by glutamate N-acetyltransferase / amino-acid N-acetyltransferase: Acaty_c2491.

Guanine ribonucleotide biosynthesis, IMP => GDP,GTP (module M00050, complete in this genome):
1. IMP <=> Xanthosine 5'-phosphate. IMP + NAD+ + H2O <=> Xanthosine 5'-phosphate + NADH + H+ (R01130, EC 1.1.1.205). Catalysed by IMP dehydrogenase: Acaty_c1283.
2. Xanthosine 5'-phosphate <=> GMP. ATP + Xanthosine 5'-phosphate + Ammonia <=> AMP + Diphosphate + GMP (R01230, EC 6.3.5.2). Catalysed by GMP synthase (glutamine-hydrolysing): Acaty_c1284, Acaty_c2170. Alternatively: ATP + Xanthosine 5'-phosphate + L-Glutamine + H2O <=> AMP + Diphosphate + GMP + L-Glutamate (R01231, EC 6.3.5.2). Catalysed by GMP synthase (glutamine-hydrolysing): Acaty_c1284, Acaty_c2170.
3. GMP <=> GDP. ATP + GMP <=> ADP + GDP (R00332, EC 2.7.4.8). Catalysed by guanylate kinase: Acaty_c1954.
4. GDP <=> GTP. ATP + GDP <=> ADP + GTP (R00330, EC 2.7.4.6). Catalysed by nucleoside-diphosphate kinase: Acaty_c1132.

Pyrimidine ribonucleotide biosynthesis, UMP => UDP/UTP,CDP/CTP (module M00052, complete in this genome):
1. UMP <=> UDP. ATP + UMP <=> ADP + UDP (R00158, EC 2.7.4.22). Catalysed by uridylate kinase: Acaty_c0826.
2. UDP <=> UTP. ATP + UDP <=> ADP + UTP (R00156, EC 2.7.4.6). Catalysed by nucleoside-diphosphate kinase: Acaty_c1132.
3. UTP <=> CTP. ATP + UTP + Ammonia <=> ADP + Orthophosphate + CTP (R00571, EC 6.3.4.2). Catalysed by CTP synthase: Acaty_c1658. Alternatively: ATP + UTP + L-Glutamine + H2O <=> ADP + Orthophosphate + CTP + L-Glutamate (R00573, EC 6.3.4.2). Catalysed by CTP synthase: Acaty_c1658.
4. CTP <=> CDP. ATP + CDP <=> ADP + CTP (R00570, EC 2.7.4.6). Catalysed by nucleoside-diphosphate kinase: Acaty_c1132.

NAD biosynthesis, aspartate => quinolinate => NAD (module M00115, complete in this genome):
1. L-Aspartate <=> Iminoaspartate. L-Aspartate + Oxygen <=> Iminoaspartate + Hydrogen peroxide (R00481, EC 1.4.3.16). Catalysed by L-aspartate oxidase: Acaty_c2147.
2. Iminoaspartate <=> Quinolinate. Quinolinate + 2 H2O + Orthophosphate <=> Iminoaspartate + Glycerone phosphate (R04292, EC 2.5.1.72). Catalysed by quinolinate synthase: Acaty_c2643.
3. Quinolinate <=> Nicotinate D-ribonucleotide. Nicotinate D-ribonucleotide + Diphosphate + CO2 <=> Quinolinate + 5-Phospho-alpha-D-ribose 1-diphosphate (R03348, EC 2.4.2.19). Catalysed by nicotinate-nucleotide pyrophosphorylase (carboxylating): Acaty_c0750.
4. Nicotinate D-ribonucleotide <=> Deamino-NAD+. ATP + Nicotinate D-ribonucleotide <=> Diphosphate + Deamino-NAD+ (R03005, EC 2.7.7.18). Catalysed by nicotinate-nucleotide adenylyltransferase: Acaty_c2675.
5. Deamino-NAD+ <=> NAD+. ATP + Deamino-NAD+ + L-Glutamine + H2O <=> AMP + Diphosphate + NAD+ + L-Glutamate (R00257, EC 6.3.5.1). Catalysed by NAD+ synthase (glutamine-hydrolysing): Acaty_c2275.

Coenzyme A biosynthesis, pantothenate => CoA (module M00120, complete in this genome):
1. Pantothenate <=> D-4'-Phosphopantothenate. ATP + Pantothenate <=> ADP + D-4'-Phosphopantothenate (R03018, EC 2.7.1.33). Catalysed by type III pantothenate kinase: Acaty_c0442.
2. D-4'-Phosphopantothenate <=> (R)-4'-Phosphopantothenoyl-L-cysteine. CTP + D-4'-Phosphopantothenate + L-Cysteine <=> CMP + Diphosphate + (R)-4'-Phosphopantothenoyl-L-cysteine (R04231, EC 6.3.2.5). Catalysed by phosphopantothenoylcysteine decarboxylase / phosphopantothenate---cysteine ligase: Acaty_c2340.
3. (R)-4'-Phosphopantothenoyl-L-cysteine <=> Pantetheine 4'-phosphate. (R)-4'-Phosphopantothenoyl-L-cysteine <=> Pantetheine 4'-phosphate + CO2 (R03269, EC 4.1.1.36). Catalysed by phosphopantothenoylcysteine decarboxylase / phosphopantothenate---cysteine ligase: Acaty_c2340.
4. Pantetheine 4'-phosphate <=> Dephospho-CoA. ATP + Pantetheine 4'-phosphate <=> Diphosphate + Dephospho-CoA (R03035, EC 2.7.7.3). Catalysed by pantetheine-phosphate adenylyltransferase: Acaty_c0497.
5. Dephospho-CoA <=> CoA. ATP + Dephospho-CoA <=> ADP + CoA (R00130, EC 2.7.1.24). Catalysed by dephospho-CoA kinase: Acaty_c2714.

Biotin biosynthesis, pimeloyl-ACP/CoA => biotin (module M00123, complete in this genome):
1. Pimeloyl-[acyl-carrier protein] <=> 8-Amino-7-oxononanoate. Pimeloyl-[acyl-carrier protein] + L-Alanine <=> 8-Amino-7-oxononanoate + Acyl-carrier protein + CO2 (R10124, EC 2.3.1.47). Catalysed by 8-amino-7-oxononanoate synthase: Acaty_c1049, Acaty_c2474.
2. New starting compound: Pimeloyl-CoA <=> 8-Amino-7-oxononanoate. Pimeloyl-CoA + L-Alanine <=> 8-Amino-7-oxononanoate + CoA + CO2 (R03210, EC 2.3.1.47). Catalysed by 8-amino-7-oxononanoate synthase: Acaty_c1049, Acaty_c2474.
3. 8-Amino-7-oxononanoate <=> 7,8-Diaminononanoate. S-Adenosyl-L-methionine + 8-Amino-7-oxononanoate <=> S-Adenosyl-4-methylthio-2-oxobutanoate + 7,8-Diaminononanoate (R03231, EC 2.6.1.62). Catalysed by adenosylmethionine---8-amino-7-oxononanoate aminotransferase: Acaty_c1070.
4. 7,8-Diaminononanoate <=> Dethiobiotin. ATP + 7,8-Diaminononanoate + CO2 <=> ADP + Orthophosphate + Dethiobiotin (R03182, EC 6.3.3.3). Catalysed by dethiobiotin synthetase: Acaty_c2471.
5. Dethiobiotin <=> Biotin. Dethiobiotin + Sulfur donor + 2 S-Adenosyl-L-methionine + 2 e- + 2 H+ <=> Biotin + 2 L-Methionine + 2 5'-Deoxyadenosine (R01078, EC 2.8.1.6). Catalysed by biotin synthase: Acaty_c2456.

Molybdenum cofactor biosynthesis, GTP => molybdenum cofactor (module M00880, complete in this genome):
1. GTP <=> (8S)-3',8-Cyclo-7,8-dihydroguanosine 5'-triphosphate. GTP + S-Adenosyl-L-methionine + Reduced acceptor <=> (8S)-3',8-Cyclo-7,8-dihydroguanosine 5'-triphosphate + 5'-Deoxyadenosine + L-Methionine + Acceptor (R09394, EC 4.1.99.22). Catalysed by GTP 3',8-cyclase: Acaty_c1372, Acaty_c2199.
2. (8S)-3',8-Cyclo-7,8-dihydroguanosine 5'-triphosphate <=> Precursor Z. (8S)-3',8-Cyclo-7,8-dihydroguanosine 5'-triphosphate + H2O <=> Precursor Z + Diphosphate (R11372, EC 4.6.1.17). Catalysed by cyclic pyranopterin monophosphate synthase: Acaty_c2204.
3. Precursor Z <=> Molybdopterin. Precursor Z + 2 Thiocarboxy-[sulfur-carrier protein] <=> Molybdopterin + 2 Sulfur-carrier protein (R09395, EC 2.8.1.12). Catalysed by molybdopterin synthase catalytic subunit: Acaty_c0888.
4. Molybdopterin <=> Adenylated molybdopterin. ATP + Molybdopterin <=> Diphosphate + Adenylated molybdopterin (R09726, EC 2.7.7.75). Catalysed by molybdopterin adenylyltransferase: Acaty_c0019.
5. Adenylated molybdopterin <=> Molybdoenzyme molybdenum cofactor. Adenylated molybdopterin + Molybdate <=> Molybdoenzyme molybdenum cofactor + AMP + H2O (R09735, EC 2.10.1.1). Catalysed by molybdopterin molybdotransferase: Acaty_c2008.

Adenine ribonucleotide biosynthesis, IMP => ADP,ATP (module M00049, complete in this genome):
1. IMP <=> N6-(1,2-Dicarboxyethyl)-AMP. GTP + IMP + L-Aspartate <=> GDP + Orthophosphate + N6-(1,2-Dicarboxyethyl)-AMP (R01135, EC 6.3.4.4). Catalysed by adenylosuccinate synthase: Acaty_c1536.
2. N6-(1,2-Dicarboxyethyl)-AMP <=> AMP. N6-(1,2-Dicarboxyethyl)-AMP <=> Fumarate + AMP (R01083, EC 4.3.2.2). Catalysed by adenylosuccinate lyase: Acaty_c2043.
3. AMP <=> ADP. ATP + AMP <=> 2 ADP (R00127, EC 2.7.4.3). Catalysed by adenylate kinase: Acaty_c0639.
4. ADP <=> ATP. ATP + NDP <=> ADP + Nucleoside triphosphate (R00331, EC 2.7.4.6). Catalysed by nucleoside-diphosphate kinase: Acaty_c1132.

CMP-KDO biosynthesis, ribulose-5P => CMP-KDO (module M00063, complete in this genome):
1. D-Ribulose 5-phosphate <=> D-Arabinose 5-phosphate. D-Arabinose 5-phosphate <=> D-Ribulose 5-phosphate (R01530, EC 5.3.1.13). Catalysed by arabinose-5-phosphate isomerase: Acaty_c0394.
2. D-Arabinose 5-phosphate <=> 3-Deoxy-D-manno-octulosonate 8-phosphate. 3-Deoxy-D-manno-octulosonate 8-phosphate + Orthophosphate <=> Phosphoenolpyruvate + D-Arabinose 5-phosphate + H2O (R03254, EC 2.5.1.55). Catalysed by 2-dehydro-3-deoxyphosphooctonate aldolase (KDO 8-P synthase): Acaty_c1657.
3. 3-Deoxy-D-manno-octulosonate 8-phosphate <=> 3-Deoxy-D-manno-octulosonate. 3-Deoxy-D-manno-octulosonate 8-phosphate + H2O <=> 3-Deoxy-D-manno-octulosonate + Orthophosphate (R03350, EC 3.1.3.45). Catalysed by 3-deoxy-D-manno-octulosonate 8-phosphate phosphatase (KDO 8-P phosphatase): Acaty_c0395.
4. 3-Deoxy-D-manno-octulosonate <=> CMP-3-deoxy-D-manno-octulosonate. CTP + 3-Deoxy-D-manno-octulosonate <=> Diphosphate + CMP-3-deoxy-D-manno-octulosonate (R03351, EC 2.7.7.38). Catalysed by 3-deoxy-manno-octulosonate cytidylyltransferase (CMP-KDO synthetase): Acaty_c0353.

Glycine cleavage system (module M00621, complete in this genome):
1. Glycine + Lipoylprotein <=> [Protein]-S8-aminomethyldihydrolipoyllysine + CO2 (R03425, EC 1.4.4.2). Catalysed by glycine cleavage system P protein (glycine dehydrogenase) subunit 1: Acaty_c0893; glycine cleavage system P protein (glycine dehydrogenase) subunit 2: Acaty_c0894.
2. [Protein]-S8-aminomethyldihydrolipoyllysine + Tetrahydrofolate <=> Dihydrolipoylprotein + 5,10-Methylenetetrahydrofolate + Ammonia (R04125, EC 2.1.2.10). Catalysed by glycine cleavage system T protein (aminomethyltransferase): Acaty_c0891.
3. Dihydrolipoylprotein <=> Lipoylprotein. Dihydrolipoylprotein + NAD+ <=> Lipoylprotein + NADH + H+ (R03815, EC 1.8.1.4). Catalysed by dihydrolipoyl dehydrogenase: Acaty_c0306, Acaty_c0986, Acaty_c2119.
4. From the substrate of step 2: Glycine + Tetrahydrofolate <=> Ammonia + 5,10-Methylenetetrahydrofolate. Glycine + Tetrahydrofolate + NAD+ <=> 5,10-Methylenetetrahydrofolate + Ammonia + CO2 + NADH + H+ (R01221, EC 1.4.1.27). Catalysed by glycine cleavage system P protein (glycine dehydrogenase) subunit 1: Acaty_c0893; glycine cleavage system P protein (glycine dehydrogenase) subunit 2: Acaty_c0894; dihydrolipoyl dehydrogenase: Acaty_c0306, Acaty_c0986, Acaty_c2119; glycine cleavage system T protein (aminomethyltransferase): Acaty_c0891; glycine cleavage system H protein: Acaty_c0892, Acaty_c1751, Acaty_c2187, Acaty_c2189.

Leucine biosynthesis, 2-oxoisovalerate => 2-oxoisocaproate (module M00432, complete in this genome):
1. 3-Methyl-2-oxobutanoic acid + Acetyl-CoA <=> alpha-Isopropylmalate. alpha-Isopropylmalate + CoA <=> Acetyl-CoA + 3-Methyl-2-oxobutanoic acid + H2O (R01213, EC 2.3.3.13). Catalysed by 2-isopropylmalate synthase: Acaty_c2245.
2. alpha-Isopropylmalate => (2R,3S)-3-Isopropylmalate. alpha-Isopropylmalate <=> 2-Isopropylmaleate + H2O (R03968, EC 4.2.1.33). Catalysed by 3-isopropylmalate/(R)-2-methylmalate dehydratase large subunit: Acaty_c0669; 3-isopropylmalate/(R)-2-methylmalate dehydratase small subunit: Acaty_c0671. Then: (2R,3S)-3-Isopropylmalate <=> 2-Isopropylmaleate + H2O (R04001, EC 4.2.1.33). Catalysed by 3-isopropylmalate/(R)-2-methylmalate dehydratase large subunit: Acaty_c0669; 3-isopropylmalate/(R)-2-methylmalate dehydratase small subunit: Acaty_c0671.
3. (2R,3S)-3-Isopropylmalate <=> 4-Methyl-2-oxopentanoate. (2R,3S)-3-Isopropylmalate + NAD+ <=> (2S)-2-Isopropyl-3-oxosuccinate + NADH + H+ (R04426, EC 1.1.1.85). Catalysed by 3-isopropylmalate dehydrogenase: Acaty_c2004. Then: 4-Methyl-2-oxopentanoate + CO2 <=> (2S)-2-Isopropyl-3-oxosuccinate (R01652). Non-enzymatic.

Fatty acid biosynthesis, initiation (module M00082, complete in this genome):
1. Acetyl-CoA <=> Malonyl-CoA. ATP + Acetyl-CoA + HCO3- <=> ADP + Orthophosphate + Malonyl-CoA (R00742, EC 6.4.1.2). Catalysed by acetyl-CoA carboxylase, biotin carboxylase subunit: Acaty_c2723; acetyl-CoA carboxylase carboxyl transferase subunit alpha: Acaty_c0842; acetyl-CoA carboxylase carboxyl transferase subunit beta: Acaty_c1997; acetyl-CoA carboxylase biotin carboxyl carrier protein: Acaty_c2724.
2. Malonyl-CoA <=> Malonyl-[acyl-carrier protein]. Malonyl-CoA + Acyl-carrier protein <=> CoA + Malonyl-[acyl-carrier protein] (R01626, EC 2.3.1.39). Catalysed by [acyl-carrier-protein] S-malonyltransferase: Acaty_c1000.
3. From the substrate of step 1: Acetyl-CoA <=> Acetyl-[acyl-carrier protein]. Reaction R01624.
4. Acetyl-[acyl-carrier protein] + Malonyl-[acyl-carrier protein] <=> Acetoacetyl-[acp]. Reaction R04355 (Acaty_c1003), as in step 1 of module M00083.
* Alternative to steps 3-4: Acetyl-CoA + Malonyl-[acyl-carrier protein] <=> Acetoacetyl-[acp]. Acetyl-CoA + Malonyl-[acyl-carrier protein] <=> Acetoacetyl-[acp] + CoA + CO2 (R10707, EC 2.3.1.180). Catalysed by 3-oxoacyl-[acyl-carrier-protein] synthase III: Acaty_c0999.

dTDP-L-Rha biosynthesis, Glc-1P => dTDP-L-Rha (module M00793, complete in this genome):
1. D-Glucose 1-phosphate <=> dTDP-glucose. dTTP + D-Glucose 1-phosphate <=> Diphosphate + dTDP-glucose (R02328, EC 2.7.7.24). Catalysed by glucose-1-phosphate thymidylyltransferase: Acaty_c0418.
2. dTDP-glucose <=> dTDP-4-oxo-6-deoxy-D-glucose. dTDP-glucose <=> dTDP-4-oxo-6-deoxy-D-glucose + H2O (R06513, EC 4.2.1.46). Catalysed by dTDP-glucose 4,6-dehydratase: Acaty_c0413.
3. dTDP-4-oxo-6-deoxy-D-glucose <=> dTDP-4-dehydro-beta-L-rhamnose (R06514, EC 5.1.3.13). Catalysed by dTDP-4-dehydrorhamnose 3,5-epimerase: Acaty_c0417.
4. dTDP-4-dehydro-beta-L-rhamnose <=> dTDP-L-rhamnose. dTDP-L-rhamnose + NADP+ <=> dTDP-4-dehydro-beta-L-rhamnose + NADPH + H+ (R02777, EC 1.1.1.133). Catalysed by dTDP-4-dehydrorhamnose reductase: Acaty_c0414.

Glycogen biosynthesis, glucose-1P => glycogen/starch (module M00854, complete in this genome):
1. D-Glucose 1-phosphate <=> UDP-glucose. UTP + D-Glucose 1-phosphate <=> Diphosphate + UDP-glucose (R00289, EC 2.7.7.9). Catalysed by UTP--glucose-1-phosphate uridylyltransferase: Acaty_c0419, Acaty_m0056.
2. UDP-glucose <=> Amylose. Reaction R00292.
